AGORA 1.03 Edwardsiella tarda ATCC 23685: genome-scale metabolic model of Edwardsiella tarda ATCC 23685
AGORA reconstructs the metabolism of human gut microbes semi-automatically (Magnusdottir et al. 2017, PMID 27893703).

The model has 1504 reactions, 1184 metabolites and 962 genes. Metabolites by compartment: cytosol 1026, extracellular space 158.

Subsystems (reactions, genes):
- Glycerophospholipid metabolism: 231, 26
- Transport, extracellular: 187, 163
- Exchange/demand reaction: 175, 108
- Fatty acid synthesis: 93, 7
- Nucleotide interconversion: 73, 39
- Vitamin B12 metabolism: 35, 18
- Cell wall biosynthesis: 33, 21
- Glycolysis/gluconeogenesis: 30, 35
- Folate metabolism: 28, 19
- Pyrimidine synthesis: 25, 17
- Glycine, serine, alanine, and threonine metabolism: 23, 31
- Valine, leucine, and isoleucine metabolism: 22, 14
- Lipopolysaccharide biosynthesis: 22, 22
- Pentose phosphate pathway: 22, 24
- Citric acid cycle: 21, 23
- Arginine and proline metabolism: 21, 17
- Reactions with no subsystem: 20, 55
- Methionine and cysteine metabolism: 18, 16
- Peptide metabolism: 18, 6
- NAD metabolism: 18, 12
- Biotin metabolism: 17, 11
- Pyruvate metabolism: 17, 28
- Starch and sucrose metabolism: 16, 10
- Ubiquinone and other terpenoid-quinone biosynthesis: 15, 16
- Purine catabolism: 15, 16
- Lysine metabolism: 15, 12
- Vitamin B6 metabolism: 14, 10
- Aminosugar metabolism: 14, 19
- Purine synthesis: 13, 12
- Vitamin B2 metabolism: 13, 15
- Fatty acid oxidation: 12, 6
- Histidine metabolism: 12, 9
- Pyrimidine catabolism: 12, 7
- Tyrosine metabolism: 11, 10
- Tryptophan metabolism: 11, 10
- CoA synthesis: 11, 10
- Phenylalanine metabolism: 11, 15
- Pentose and glucuronate interconversions: 10, 9
- Alanine and aspartate metabolism: 10, 18
- Terpenoid backbone biosynthesis: 10, 7
- Glyoxylate and dicarboxylate metabolism: 10, 10
- Nitrogen metabolism: 9, 19
- Sulfur metabolism: 9, 15
- Glutamate metabolism: 9, 10
- Heme synthesis: 8, 8
- Thiamine metabolism: 7, 6
- Urea cycle: 6, 6
- Fructose and mannose metabolism: 6, 6
- Galactose metabolism: 5, 9
- Unassigned: 5, 3
- Butanoate metabolism: 4, 3
- Propanoate metabolism: 4, 9
- Nucleotide salvage pathway: 4, 4
- Glutathione metabolism: 4, 9
- Others: 4, 3
- Plant polysaccharide degradation: 4, 3
- beta-Alanine metabolism: 3, 2
- Tetrahydrobiopterin metabolism: 3, 2
- Inositol phosphate metabolism: 3, 1
- ROS detoxification: 3, 4
- Miscellaneous: 2, 1
- Cholesterol metabolism: 2, 1
- Nucleotide sugar metabolism: 2, 4
- tRNA Charging: 2, 2
- Aminobenzoate degradation: 1, 1
- Tropane, piperidine and pyridine alkaloid biosynthesis: 1, 0
- Phosphonate and phosphinate metabolism: 1, 1
- Methane metabolism: 1, 0
- Ascorbate and aldarate metabolism: 1, 1
- Biosynthesis of siderophore group nonribosomal peptides: 1, 1
- Squalene and cholesterol synthesis: 1, 1
- Benzoate degradation: 1, 1
- Aminophosphonate metabolism: 1, 1
- Oxidative phosphorylation: 1, 2
- Selenoamino acid metabolism: 1, 1
- Naphthalene degradation: 1, 2

Biomass reaction biomass525: 0.0078094 acyl carrier protein + 0.092476 Peptidoglycan polymer (n subunits) + 0.50006 L-alanine + 0.0078094 S-Adenosyl-L-methionine + 0.28827 L-argininium(1+) + 0.23468 L-asparagine + 0.23468 L-aspartate(1-) + 40.1701 ATP + 0.0078094 calcium(2+) + 0.0078094 Chloride + 0.0078094 Coenzyme A + 0.0078094 Co2+ + 0.12988 CTP + 0.0078094 Cu2+ + 0.08898 L-cysteine + 0.011747 dATP + 0.011747 dCTP + 0.011747 dGTP + DNA replication + 0.011747 dTTP + 0.0078094 Flavin adenine dinucleotide oxidized + 0.0078094 Fe2+ + 0.0078094 Fe3+ + 0.25601 L-glutamine + 0.25601 L-glutamate(1-) + 0.5958 Glycine + 0.2091 GTP + 34.7965 Water + 0.092623 L-histidine + 0.28255 L-isoleucine + 0.0078094 potassium + 0.43866 L-leucine + 0.33355 L-lysinium(1+) + 0.14934 L-methionine + 0.0078094 magnesium + 0.0078094 Mn2+ + 0.0078094 Nicotinamide adenine dinucleotide + 0.0078094 Nicotinamide adenine dinucleotide phosphate + 0.18056 L-phenylalanine + 0.21543 L-proline + Protein biosynthesis + 0.0078094 Pyridoxal 5-phosphate + 0.0078094 Riboflavin + RNA transcription + 0.2097 L-serine + 0.0078094 sulfate + 0.24665 L-threonine + 0.055157 L-tryptophan + 0.13425 L-tyrosine + 0.092476 Undecaprenyl diphosphate + 0.14027 UTP + 0.4116 L-valine + 0.0078094 Zinc => 0.092476 Peptidoglycan polymer (n-1 subunits) + 40 ADP + 0.0078094 apoprotein + Produced biomass + 40 proton + 39.9922 hydrogenphosphate + 0.6024 Diphosphate